A KEGG organism pathway
Organism: Natronoglycomyces albus (Prokaryotes > Bacteria > Actinomycetota > Natronoglycomyces)
Projected from a reference pathway through KEGG orthologs, so not all of it need apply to this organism.

Reaction sequence 1
Step 1: Pyruvate => (S)-2-Acetolactate. (S)-2-Acetolactate + CO2 <=> 2 Pyruvate (R00226, EC 2.2.1.6). Catalysed by acetolactate synthase I/II/III large subunit: JQS30_05740; acetolactate synthase I/III small subunit: ilvN (JQS30_05745).
Step 2: (S)-2-Acetolactate <=> 3-Hydroxy-3-methyl-2-oxobutanoic acid (R05071, EC 1.1.1.86). Catalysed by ketol-acid reductoisomerase: ilvC (JQS30_05750).
Step 3: 3-Hydroxy-3-methyl-2-oxobutanoic acid => (R)-2,3-Dihydroxy-3-methylbutanoate. (R)-2,3-Dihydroxy-3-methylbutanoate + NADP+ <=> 3-Hydroxy-3-methyl-2-oxobutanoic acid + NADPH + H+ (R04440, EC 1.1.1.86). Catalysed by ketol-acid reductoisomerase: ilvC.
- Alternative to steps 2-3: (S)-2-Acetolactate => (R)-2,3-Dihydroxy-3-methylbutanoate. (R)-2,3-Dihydroxy-3-methylbutanoate + NADP+ <=> (S)-2-Acetolactate + NADPH + H+ (R04439, EC 1.1.1.86). Catalysed by ketol-acid reductoisomerase: ilvC.
Step 4: (R)-2,3-Dihydroxy-3-methylbutanoate => 3-Methyl-2-oxobutanoic acid. (R)-2,3-Dihydroxy-3-methylbutanoate <=> 3-Methyl-2-oxobutanoic acid + H2O (R04441, EC 4.2.1.9). Catalysed by dihydroxy-acid dehydratase: ilvD (JQS30_05725).
Step 5: 3-Methyl-2-oxobutanoic acid <=> L-Valine. L-Valine + 2-Oxoglutarate <=> 3-Methyl-2-oxobutanoic acid + L-Glutamate (R01214, EC 2.6.1.42). Catalysed by branched-chain amino acid aminotransferase: JQS30_08670.
Step 6: New starting compound: 2-Oxobutanoate => (S)-2-Aceto-2-hydroxybutanoate. Pyruvate + 2-Oxobutanoate <=> (S)-2-Aceto-2-hydroxybutanoate + CO2 (R08648, EC 2.2.1.6). Catalysed by acetolactate synthase I/II/III large subunit: JQS30_05740; acetolactate synthase I/III small subunit: ilvN.
Step 7: (S)-2-Aceto-2-hydroxybutanoate <=> (R)-3-Hydroxy-3-methyl-2-oxopentanoate (R05069, EC 1.1.1.86). Catalysed by ketol-acid reductoisomerase: ilvC.
Step 8: (R)-3-Hydroxy-3-methyl-2-oxopentanoate => (R)-2,3-Dihydroxy-3-methylpentanoate. (R)-2,3-Dihydroxy-3-methylpentanoate + NADP+ <=> (R)-3-Hydroxy-3-methyl-2-oxopentanoate + NADPH + H+ (R05068, EC 1.1.1.86). Catalysed by ketol-acid reductoisomerase: ilvC.
Step 9: (R)-2,3-Dihydroxy-3-methylpentanoate => (S)-3-Methyl-2-oxopentanoic acid. (R)-2,3-Dihydroxy-3-methylpentanoate <=> (S)-3-Methyl-2-oxopentanoic acid + H2O (R05070, EC 4.2.1.9). Catalysed by dihydroxy-acid dehydratase: ilvD.
Step 10: (S)-3-Methyl-2-oxopentanoic acid <=> L-Isoleucine. L-Isoleucine + 2-Oxoglutarate <=> (S)-3-Methyl-2-oxopentanoic acid + L-Glutamate (R02199, EC 2.6.1.42). Catalysed by branched-chain amino acid aminotransferase: JQS30_08670.

Reaction sequence 2
Step 1: Oxaloacetate + Acetyl-CoA => Citrate. Citrate + CoA <=> Acetyl-CoA + H2O + Oxaloacetate (R00351, EC 2.3.3.1, 2.3.3.5). Catalysed by citrate synthase: JQS30_00245, JQS30_09575; 2-methylcitrate synthase: JQS30_10025.
Step 2: Citrate => Isocitrate. Citrate <=> cis-Aconitate + H2O (R01325, EC 4.2.1.3). Catalysed by aconitate hydratase A / 2-methylisocitrate dehydratase: acnA (JQS30_09955). Then: Isocitrate <=> cis-Aconitate + H2O (R01900, EC 4.2.1.3). Catalysed by aconitate hydratase A / 2-methylisocitrate dehydratase: acnA. Alternatively: Citrate <=> Isocitrate (R01324, EC 4.2.1.3). Catalysed by aconitate hydratase A / 2-methylisocitrate dehydratase: acnA.
Step 3: Isocitrate => 2-Oxoglutarate. Isocitrate + NADP+ <=> Oxalosuccinate + NADPH + H+ (R01899, EC 1.1.1.42). Catalysed by isocitrate dehydrogenase: JQS30_15205. Then: Oxalosuccinate <=> 2-Oxoglutarate + CO2 (R00268, EC 1.1.1.42). Catalysed by isocitrate dehydrogenase: JQS30_15205. Alternatively: Isocitrate + NADP+ <=> 2-Oxoglutarate + CO2 + NADPH + H+ (R00267, EC 1.1.1.42). Catalysed by isocitrate dehydrogenase: JQS30_15205.

Reaction sequence 3
Step 1: L-Glutamate => N-Acetyl-L-glutamate. Acetyl-CoA + L-Glutamate <=> CoA + N-Acetyl-L-glutamate (R00259, EC 2.3.1.1). Catalysed by glutamate N-acetyltransferase / amino-acid N-acetyltransferase: argJ (JQS30_09845).
Step 2: N-Acetyl-L-glutamate => N-Acetyl-L-glutamate 5-phosphate. ATP + N-Acetyl-L-glutamate <=> ADP + N-Acetyl-L-glutamate 5-phosphate (R02649, EC 2.7.2.8). Catalysed by acetylglutamate kinase: argB (JQS30_09840), JQS30_10080.
Step 3: N-Acetyl-L-glutamate 5-phosphate => N-Acetyl-L-glutamate 5-semialdehyde. N-Acetyl-L-glutamate 5-semialdehyde + Orthophosphate + NADP+ <=> N-Acetyl-L-glutamate 5-phosphate + NADPH + H+ (R03443, EC 1.2.1.38). Catalysed by N-acetyl-gamma-glutamyl-phosphate reductase: argC (JQS30_09850).
Step 4: N-Acetyl-L-glutamate 5-semialdehyde => N-Acetylornithine. N-Acetylornithine + 2-Oxoglutarate <=> N-Acetyl-L-glutamate 5-semialdehyde + L-Glutamate (R02283, EC 2.6.1.11). Catalysed by acetylornithine/N-succinyldiaminopimelate aminotransferase: JQS30_09835.
Step 5: N-Acetylornithine => L-Ornithine. N-Acetylornithine + H2O <=> Acetate + L-Ornithine (R00669, EC 3.5.1.16). Catalysed by acetylornithine deacetylase: JQS30_10080, JQS30_15770. Alternatively: N-Acetylornithine + L-Glutamate <=> L-Ornithine + N-Acetyl-L-glutamate (R02282, EC 2.3.1.35). Catalysed by glutamate N-acetyltransferase / amino-acid N-acetyltransferase: argJ.

Reaction sequence 4
Step 1: 3-Methyl-2-oxobutanoic acid + Acetyl-CoA => alpha-Isopropylmalate. alpha-Isopropylmalate + CoA <=> Acetyl-CoA + 3-Methyl-2-oxobutanoic acid + H2O (R01213, EC 2.3.3.13). Catalysed by 2-isopropylmalate synthase: leuA (JQS30_13835).
Step 2: alpha-Isopropylmalate => (2R,3S)-3-Isopropylmalate. alpha-Isopropylmalate <=> 2-Isopropylmaleate + H2O (R03968, EC 4.2.1.33). Catalysed by 3-isopropylmalate/(R)-2-methylmalate dehydratase large subunit: leuC (JQS30_04080); 3-isopropylmalate/(R)-2-methylmalate dehydratase small subunit: leuD (JQS30_04085). Then: (2R,3S)-3-Isopropylmalate <=> 2-Isopropylmaleate + H2O (R04001, EC 4.2.1.33). Catalysed by 3-isopropylmalate/(R)-2-methylmalate dehydratase large subunit: leuC; 3-isopropylmalate/(R)-2-methylmalate dehydratase small subunit: leuD.
Step 3: (2R,3S)-3-Isopropylmalate => 4-Methyl-2-oxopentanoate. (2R,3S)-3-Isopropylmalate + NAD+ <=> (2S)-2-Isopropyl-3-oxosuccinate + NADH + H+ (R04426, EC 1.1.1.85). Catalysed by 3-isopropylmalate dehydrogenase: JQS30_08675. Then: 4-Methyl-2-oxopentanoate + CO2 <=> (2S)-2-Isopropyl-3-oxosuccinate (R01652). Non-enzymatic.

Reaction sequence 5
Step 1: L-Aspartate => 4-Phospho-L-aspartate. ATP + L-Aspartate <=> ADP + 4-Phospho-L-aspartate (R00480, EC 2.7.2.4). Catalysed by aspartate kinase: JQS30_13820.
Step 2: 4-Phospho-L-aspartate => L-Aspartate 4-semialdehyde. L-Aspartate 4-semialdehyde + Orthophosphate + NADP+ <=> 4-Phospho-L-aspartate + NADPH + H+ (R02291, EC 1.2.1.11). Catalysed by aspartate-semialdehyde dehydrogenase: JQS30_13815.
Step 3: L-Aspartate 4-semialdehyde => L-2,4-Diaminobutanoate. L-Glutamate + L-Aspartate 4-semialdehyde <=> 2-Oxoglutarate + L-2,4-Diaminobutanoate (R06977, EC 2.6.1.76). Catalysed by diaminobutyrate-2-oxoglutarate transaminase: ectB (JQS30_12460).
Step 4: L-2,4-Diaminobutanoate => N(gamma)-Acetyldiaminobutyrate. L-2,4-Diaminobutanoate + Acetyl-CoA <=> N(gamma)-Acetyldiaminobutyrate + CoA (R06978, EC 2.3.1.178). Catalysed by L-2,4-diaminobutyric acid acetyltransferase: ectA (JQS30_12465).
Step 5: N(gamma)-Acetyldiaminobutyrate => Ectoine. N(gamma)-Acetyldiaminobutyrate <=> H2O + Ectoine (R06979, EC 4.2.1.108). Catalysed by L-ectoine synthase: JQS30_12455.

Reaction sequence 6 (genes listed for only part of it)
Step 1: Pyruvate => (R)-2-Methylmalate. Reaction R07399. No gene is listed for this step.
Step 2: (R)-2-Methylmalate => 2-Methylmaleate. (R)-2-Methylmalate <=> 2-Methylmaleate + H2O (R03896, EC 4.2.1.35). Catalysed by 3-isopropylmalate/(R)-2-methylmalate dehydratase large subunit: leuC; 3-isopropylmalate/(R)-2-methylmalate dehydratase small subunit: leuD.
Step 3: 2-Methylmaleate => D-erythro-3-Methylmalate. 2-Methylmaleate + H2O <=> D-erythro-3-Methylmalate (R03898, EC 4.2.1.35). Catalysed by 3-isopropylmalate/(R)-2-methylmalate dehydratase large subunit: leuC; 3-isopropylmalate/(R)-2-methylmalate dehydratase small subunit: leuD.
Step 4: D-erythro-3-Methylmalate => 2-Oxobutanoate. 2-Oxobutanoate + CO2 + NADH + H+ <=> D-erythro-3-Methylmalate + NAD+ (R00994, EC 1.1.1.85). Catalysed by 3-isopropylmalate dehydrogenase: JQS30_08675.

Further reactions
- L-2-Aminoadipate => LysW-gamma-L-alpha-aminoadipate. L-2-Aminoadipate + alpha-Aminoadipate carrier protein LysW + ATP <=> LysW-gamma-L-alpha-aminoadipate + ADP + Orthophosphate (R09775, EC 6.3.2.43). Catalysed by [lysine-biosynthesis-protein LysW]---L-2-aminoadipate ligase: JQS30_10100.
- LysW-gamma-L-alpha-aminoadipyl 6-phosphate => LysW-gamma-L-alpha-aminoadipate 6-semialdehyde. LysW-gamma-L-alpha-aminoadipyl 6-phosphate + NADPH + H+ <=> LysW-gamma-L-alpha-aminoadipate 6-semialdehyde + NADP+ + Orthophosphate (R09777, EC 1.2.1.103). Catalysed by [amino group carrier protein]-6-phospho-L-2-aminoadipate/5-phospho-L-glutamate reductase: argC (JQS30_10085).
- LysW-L-glutamyl 5-phosphate => LysW-L-glutamate 5-semialdehyde. LysW-L-glutamyl 5-phosphate + NADPH + H+ <=> LysW-L-glutamate 5-semialdehyde + NADP+ + Orthophosphate (R10931, EC 1.2.1.106). Catalysed by [amino group carrier protein]-6-phospho-L-2-aminoadipate/5-phospho-L-glutamate reductase: argC.
- Links 2-Oxoglutarate + L-Phenylalanine and L-Glutamate + Phenylpyruvate. L-Phenylalanine + 2-Oxoglutarate <=> Phenylpyruvate + L-Glutamate (R00694, EC 2.6.1.1). Catalysed by aspartate aminotransferase: JQS30_11055.
- Links 2-Oxoglutarate + L-Tyrosine and L-Glutamate + 3-(4-Hydroxyphenyl)pyruvate. L-Tyrosine + 2-Oxoglutarate <=> 3-(4-Hydroxyphenyl)pyruvate + L-Glutamate (R00734, EC 2.6.1.1). Catalysed by aspartate aminotransferase: JQS30_11055.
- 2-Oxoglutarate => Succinyl-CoA. 2 Reduced ferredoxin + Succinyl-CoA + CO2 + 2 H+ <=> 2 Oxidized ferredoxin + 2-Oxoglutarate + CoA (R01197, EC 1.2.7.11, 1.2.7.3). Catalysed by 2-oxoglutarate/2-oxoacid ferredoxin oxidoreductase subunit alpha: JQS30_02745; 2-oxoglutarate/2-oxoacid ferredoxin oxidoreductase subunit beta: JQS30_02740.
- 2-Oxoglutarate => Succinyl-CoA. 2-Oxoglutarate + CoA + NAD+ <=> Succinyl-CoA + CO2 + NADH + H+ (R08549, EC 1.2.1.105). Catalysed by dihydrolipoyl dehydrogenase: lpdA (JQS30_05435); multifunctional 2-oxoglutarate metabolism enzyme: JQS30_11600.
- 2-Oxoadipate => Glutaryl-CoA. 2-Oxoadipate + CoA + NAD+ <=> Glutaryl-CoA + CO2 + NADH + H+ (R01933, EC 1.2.1.-). Catalysed by dihydrolipoyl dehydrogenase: lpdA.
- 2-Oxoadipate <=> L-2-Aminoadipate. L-2-Aminoadipate + 2-Oxoglutarate <=> 2-Oxoadipate + L-Glutamate (R01939, EC 2.6.1.39). Catalysed by 2-aminoadipate transaminase: JQS30_00155, JQS30_16730.
- Pyruvate => Acetyl-CoA. Pyruvate + CoA + NAD+ <=> Acetyl-CoA + CO2 + NADH + H+ (R00209, EC 1.2.1.104). Catalysed by pyruvate dehydrogenase E1 component: aceE (JQS30_10355); dihydrolipoyl dehydrogenase: lpdA; pyruvate dehydrogenase E2 component (dihydrolipoyllysine-residue acetyltransferase): sucB (JQS30_05430).
- Pyruvate => Acetyl-CoA. 2 Reduced ferredoxin + Acetyl-CoA + CO2 + 2 H+ <=> 2 Oxidized ferredoxin + Pyruvate + CoA (R01196, EC 1.2.7.11). Catalysed by 2-oxoglutarate/2-oxoacid ferredoxin oxidoreductase subunit alpha: JQS30_02745; 2-oxoglutarate/2-oxoacid ferredoxin oxidoreductase subunit beta: JQS30_02740.
- 3-Methyl-2-oxobutanoic acid => 2-Methylpropanoyl-CoA. 3-Methyl-2-oxobutanoic acid + CoA + NAD+ <=> 2-Methylpropanoyl-CoA + CO2 + NADH + H+ (R01210, EC 1.2.1.25). Catalysed by 2-oxoisovalerate dehydrogenase E1 component subunit alpha: JQS30_00410; 2-oxoisovalerate dehydrogenase E1 component subunit beta: JQS30_00405; dihydrolipoyl dehydrogenase: lpdA; 2-oxoisovalerate dehydrogenase E2 component (dihydrolipoyl transacylase): JQS30_00400.
- 2-Oxobutanoate <=> (S)-2-Aminobutanoate. (S)-2-Aminobutanoate + 2-Oxoglutarate <=> 2-Oxobutanoate + L-Glutamate (R10991, EC 2.6.1.42). Catalysed by branched-chain amino acid aminotransferase: JQS30_08670.
- (S)-3-Methyl-2-oxopentanoic acid => (S)-2-Methylbutanoyl-CoA. (S)-3-Methyl-2-oxopentanoic acid + CoA + NAD+ <=> (S)-2-Methylbutanoyl-CoA + CO2 + NADH + H+ (R03171, EC 1.2.1.25). Catalysed by 2-oxoisovalerate dehydrogenase E1 component subunit alpha: JQS30_00410; 2-oxoisovalerate dehydrogenase E1 component subunit beta: JQS30_00405; dihydrolipoyl dehydrogenase: lpdA; 2-oxoisovalerate dehydrogenase E2 component (dihydrolipoyl transacylase): JQS30_00400.
- Oxaloacetate <=> L-Aspartate. L-Aspartate + 2-Oxoglutarate <=> Oxaloacetate + L-Glutamate (R00355, EC 2.6.1.1). Catalysed by aspartate aminotransferase: JQS30_11055.
- alpha-Isopropylmalate => (2R,3S)-3-Isopropylmalate. (2R,3S)-3-Isopropylmalate <=> alpha-Isopropylmalate (R10170, EC 4.2.1.33). Catalysed by 3-isopropylmalate/(R)-2-methylmalate dehydratase large subunit: leuC; 3-isopropylmalate/(R)-2-methylmalate dehydratase small subunit: leuD.
- (2R,3S)-3-Isopropylmalate => 4-Methyl-2-oxopentanoate. (2R,3S)-3-Isopropylmalate + NAD+ <=> 4-Methyl-2-oxopentanoate + CO2 + NADH + H+ (R10052, EC 1.1.1.85). Catalysed by 3-isopropylmalate dehydrogenase: JQS30_08675.
- 4-Methyl-2-oxopentanoate <=> L-Leucine. L-Leucine + 2-Oxoglutarate <=> 4-Methyl-2-oxopentanoate + L-Glutamate (R01090, EC 2.6.1.42). Catalysed by branched-chain amino acid aminotransferase: JQS30_08670.
- 4-Methyl-2-oxopentanoate => 3-Methylbutanoyl-CoA. 4-Methyl-2-oxopentanoate + CoA + NAD+ <=> 3-Methylbutanoyl-CoA + CO2 + NADH + H+ (R01651, EC 1.2.1.25). Catalysed by 2-oxoisovalerate dehydrogenase E1 component subunit alpha: JQS30_00410; 2-oxoisovalerate dehydrogenase E1 component subunit beta: JQS30_00405; dihydrolipoyl dehydrogenase: lpdA; 2-oxoisovalerate dehydrogenase E2 component (dihydrolipoyl transacylase): JQS30_00400.
- L-Alanine <=> Pyruvate. L-Alanine + Glyoxylate <=> Pyruvate + Glycine (R00369, EC 2.6.1.-). Catalysed by 2-aminoadipate transaminase: JQS30_00155, JQS30_16730.
- 2-(2'-Methylthio)ethylmalic acid <=> 3-(2'-Methylthio)ethylmalic acid (R08620, EC 4.2.1.170). Catalysed by 3-isopropylmalate/(R)-2-methylmalate dehydratase large subunit: leuC.
- Links 2-Oxo-5-methylthiopentanoic acid and Homomethionine. 2-Oxo-5-methylthiopentanoic acid + L-Amino acid <=> Homomethionine + 2-Oxo acid (R08622, EC 2.6.1.-). Catalysed by branched-chain amino acid aminotransferase: JQS30_08670.
- 2-(3'-Methylthio)propylmalic acid <=> 3-(3'-Methylthio)propylmalic acid (R08624, EC 4.2.1.170). Catalysed by 3-isopropylmalate/(R)-2-methylmalate dehydratase large subunit: leuC.
- Links 2-Oxo-6-methylthiohexanoic acid and Dihomomethionine. 2-Oxo-6-methylthiohexanoic acid + L-Amino acid <=> Dihomomethionine + 2-Oxo acid (R08626, EC 2.6.1.-). Catalysed by branched-chain amino acid aminotransferase: JQS30_08670.
- 2-(4'-Methylthio)butylmalic acid <=> 3-(4'-Methylthio)butylmalic acid (R08628, EC 4.2.1.170). Catalysed by 3-isopropylmalate/(R)-2-methylmalate dehydratase large subunit: leuC.
- 2-(5'-Methylthio)pentylmalic acid <=> 3-(5'-Methylthio)pentylmalic acid (R08634, EC 4.2.1.170). Catalysed by 3-isopropylmalate/(R)-2-methylmalate dehydratase large subunit: leuC.
- 2-(6'-Methylthio)hexylmalic acid <=> 3-(6'-Methylthio)hexylmalic acid (R08641, EC 4.2.1.170). Catalysed by 3-isopropylmalate/(R)-2-methylmalate dehydratase large subunit: leuC.
- 2-(7'-Methylthio)heptylmalic acid <=> 3-(7'-Methylthio)heptylmalic acid (R08645, EC 4.2.1.170). Catalysed by 3-isopropylmalate/(R)-2-methylmalate dehydratase large subunit: leuC.

Name of this pathway: 2-Oxocarboxylic acid metabolism - Natronoglycomyces albus
KEGG pathway nav01210
Class: Pathway map

2-Oxocarboxylic acids, also called 2-oxo acids and alpha-keto acids, are the most elementary set of metabolites that includes pyruvate (2-oxopropanoate), 2-oxobutanoate, oxaloacetate (2-oxosuccinate) and 2-oxoglutarate. This diagram illustrates the architecture of chain extension and modification reaction modules for 2-oxocarboxylic acids. The chain extension module RM001 is a tricarboxylic pathway where acetyl-CoA derived carbon is used to extend the chain length by one. The chain modification modules RM002 (including RM032) and RM033, together with a reductive amination step (RC00006 or RC00036), generate basic and branched-chain amino acids, respectively. The modification module RM030 is used in the biosynthesis of glucosinolates, a class of plant secondary metabolites, for conversion to oxime followed by addition of thio-glucose moiety. Furthermore, the chain extension from 2-oxoadipate to 2-oxosuberate is followed by coenzyme B biosynthesis in methonogenic archaea.

Modules complete in this genome
- Valine/isoleucine biosynthesis, pyruvate => valine / 2-oxobutanoate => isoleucine (M00019)
- Ornithine biosynthesis, glutamate => ornithine (M00028)
- Ectoine biosynthesis, aspartate => ectoine (M00033)
- Citrate cycle, first carbon oxidation, oxaloacetate => 2-oxoglutarate (M00010)
- Citrate cycle, second carbon oxidation, 2-oxoglutarate => oxaloacetate (M00011)
- Leucine biosynthesis, 2-oxoisovalerate => 2-oxoisocaproate (M00432)
- Pyruvate oxidation, pyruvate => acetyl-CoA (M00307)
